One carbon pool by folate in Companilactobacillus paralimentarius
Subsystem of Lactobacillus paralimentarius DSM 13961 = JCM 10707 (Tjmoutinho/Lactobacillus), a genome-scale metabolic model of Companilactobacillus paralimentarius. It holds 10 reactions and 8 genes.
The model file names no subsystems; reactions are grouped by the subsystem or pathway that their identifiers have in BiGG, VMH, KEGG or MetaCyc, so a group may be only a fragment of its pathway.

- NADP + 5-10-Methylenetetrahydrofolate <=> NADPH + 5-10-Methenyltetrahydrofolate in the cytosol. 5,10-methylenetetrahydrofolate:NADP+ oxidoreductase (EC 1.5.1.5), encoded by 1423765_._3_._peg_._182 and 1423765_._3_._peg_._182.
- H2O + 5-10-Methenyltetrahydrofolate <=> H+ + 10-Formyltetrahydrofolate in the cytosol. 5,10-Methenyltetrahydrofolate 5-hydrolase(decyclizing) (EC 3.5.4.9), encoded by 1423765_._3_._peg_._499 or (1423765_._3_._peg_._182 and 1423765_._3_._peg_._182).
- ATP + Formate + Tetrahydrofolate <=> ADP + Phosphate + 10-Formyltetrahydrofolate in the cytosol. Formate:tetrahydrofolate ligase (ADP-forming) (EC 6.3.4.3), encoded by 1423765_._3_._peg_._499.
- 2 H+ + Tetrahydrofolate + N-Formyl-GAR <=> H2O + 5-10-Methenyltetrahydrofolate + GAR in the cytosol. rxn03005 (EC 2.1.2.2), encoded by 1423765_._3_._peg_._130.
- H2O + 5-10-Methenyltetrahydrofolate <=> H+ + 5-Formyltetrahydrofolate in the cytosol. S-Aminomethyldihydrolipoylprotein:(6S)-tetrahydrofolate aminomethyltransferase (ammonia-forming) (EC 2.1.2.10), encoded by 1423765_._3_._peg_._130.
- L-Glutamate + 5-Formyltetrahydrofolate <=> H+ + Tetrahydrofolate + N-Formyl-L-glutamate in the cytosol. 5-Formyltetrahydrofolate:L-glutamate N-formiminotransferase (EC 2.1.2.5), encoded by 1423765_._3_._peg_._171.
- NADP + Tetrahydrofolate <=> NADPH + H+ + Dihydrofolate in the cytosol. 5,6,7,8-Tetrahydrofolate:NADP+ oxidoreductase (EC 1.5.1.3), encoded by 1423765_._3_._peg_._1572 or 1423765_._3_._peg_._600.
- NADP + Dihydrofolate <=> NADPH + H+ + Folate in the cytosol. Dihydrofolate:NADP+ oxidoreductase (EC 1.5.1.3), encoded by 1423765_._3_._peg_._1572 or 1423765_._3_._peg_._600.
- ATP + 5-Formyltetrahydrofolate => ADP + Phosphate + 5-10-Methenyltetrahydrofolate in the cytosol. 5-Formyltetrahydrofolate cyclo-ligase (ADP-forming) (EC 6.3.3.2), encoded by 1423765_._3_._peg_._1072 or 1423765_._3_._peg_._205.
- NADPH + H+ + 5-10-Methylenetetrahydrofolate => NADP + 5-Methyltetrahydrofolate in the cytosol. 5-methyltetrahydrofolate:NADP+ oxidoreductase (EC 1.5.1.20), no gene assigned.

Genes: 1423765_._3_._peg_._182, 1423765_._3_._peg_._171, 1423765_._3_._peg_._499, 1423765_._3_._peg_._1072, 1423765_._3_._peg_._205, 1423765_._3_._peg_._130, 1423765_._3_._peg_._1572, 1423765_._3_._peg_._600